AGORA2 Lactobacillus johnsonii pf01: Vitamin B6 metabolism
Organism: Lactobacillus johnsonii pf01
9 reactions and 5 genes.
Reactions are grouped by the subsystem they have in other AGORA2 strains.

- D-Erythrose 4-phosphate + Water + Nicotinamide adenine dinucleotide ⇌ 4-Phospho-D-erythronate + 2 proton + Nicotinamide adenine dinucleotide - reduced in the cytoplasm. Erythrose 4-phosphate dehydrogenase (EC 1.2.1.72), encoded by PF01_RS04875.
- Glyceraldehyde 3-phosphate + L-glutamine + D-ribulose 5-phosphate(2-) → L-glutamate + 3 Water + proton + hydrogenphosphate + Pyridoxal 5-phosphate in the cytoplasm. Pyridoxine biosynthesis glutamine amidotransferase (EC 2.4.2.-), no gene assigned.
- Glyceraldehyde 3-phosphate + L-glutamine + D-ribulose 5-phosphate(2-) ⇌ L-glutamate + 3 Water + proton + hydrogenphosphate + Pyridoxal 5-phosphate in the cytoplasm. Pyridoxal 5-phosphate synthase (EC 4.3.3.6), no gene assigned.
- ATP + Pyridoxamine → ADP + proton + Pyridoxamine 5-phosphate in the cytoplasm. Pyridoxamine Kinase (EC 2.7.1.35), encoded by PF01_RS01920 or WP_004897056.1.
- Water + O2 + Pyridoxamine 5-phosphate → Hydrogen peroxide + Ammonium + Pyridoxal 5-phosphate in the cytoplasm. Pyridoxamine 5-Phosphate Oxidase (EC 1.4.3.5), encoded by WP_004895383.1 or PF01_RS00640.
- ATP + Pyridoxal → ADP + proton + Pyridoxal 5-phosphate in the cytoplasm. Pyridoxal Kinase (EC 2.7.1.35), encoded by PF01_RS01920 or WP_004897056.1.
- ATP + Pyridoxine → ADP + proton + Pyridoxine 5-phosphate in the cytoplasm. Pyridoxine Kinase (EC 2.7.1.35), encoded by WP_004897056.1 or PF01_RS01920.
- O2 + Pyridoxine 5-phosphate → Hydrogen peroxide + Pyridoxal 5-phosphate in the cytoplasm. Pyridoxine 5-Phosphate Oxidase (EC 1.4.3.5), encoded by WP_004895383.1 or PF01_RS00640.
- Nicotinamide adenine dinucleotide + Pyridoxine 5-phosphate → proton + Nicotinamide adenine dinucleotide - reduced + Pyridoxal 5-phosphate in the cytoplasm. pyridoxine 5-phosphate oxidase (anaerboic (EC 1.4.3.5), no gene assigned.